One subsystem of AGORA2 Escherichia coli DEC15B, a genome-scale metabolic model of Escherichia coli DEC15B, version 2.01: 13 reactions and 21 genes.

1. S-Alkyl-L-cysteine S-oxide alkyl-sulfenate-lyase
   S-Alkyl-L-cysteine S-oxide <=> 2-aminoacrylic acid + Alkyl sulfenate  (cytosol)
   Genes: WP_000763931.1 or BE29_RS08290

2. Adenosine phosphosulfate reductase (Menaquinol), EC 1.8.4.8
   Menaquinol 8 + Phosphoadenosine phosphosulfate => 2 H+ + Menaquinone 8 + adenosine 3,5-bismonophosphate(4-) + Sulfite  (cytosol)
   Genes: 868207.3.3092_12.peg

3. sulfite reductase (NADPH2), EC 1.8.1.2
   5 H+ + 3 NADPH + Sulfite => 3 H2O + Hydrogen sulfide + 3 NADP+  (cytosol)
   Genes: 868207.3.3093_14.peg or 868207.3.3094_15.peg

4. Thiosulfate thiol sulfurtransferase
   2 Reduced glutathione + thiosulfate(2-) <=> Oxidized glutathione + Hydrogen sulfide + Sulfite  (cytosol)
   Genes: WP_000144566.1

5. Thiosulfate Sulfurtransferase, EC 2.8.1.1
   hydrogen cyanide + thiosulfate(2-) <=> H+ + Sulfite + thiocyanate  (cytosol)
   Genes: BE29_RS06330

6. thiol-containing-reductant:hydroperoxide oxidoreductase
   2 Aryl thiol + Hydroperoxide <=> H2O + alcohol + Oxidized thiol-containing reductant (R-S-S-R)  (cytosol)
   Genes: WP_001068682.1

7. S-Methyl-3-phospho-1-thio-D-glycerate phosphohydrolase
   H2O + S-Methyl-3-phospho-1-thio-D-glycerate <=> H+ + S-Methyl-1-thio-D-glycerate + phosphate  (cytosol)
   Genes: BE29_RS06535 or WP_000032689.1

8. Sulfoacetaldehyde acetyltransferase, EC 2.3.3.15
   phosphate + Sulfoacetaldehyde => Acetyl phosphate + H+ + Sulfite  (cytosol)
   Genes: WP_001285908.1 or BE29_RS23015

9. Sulfate adenyltransferase, EC 2.7.7.4
   ATP + GTP + H2O + sulfate => 5-adenylyl sulfate(2-) + GDP + phosphate + Diphosphate  (cytosol)
   Genes: BE29_RS10005 and (BE29_RS10000 or WP_000372392.1)

10. Taurine dioxygenase, EC 1.14.11.17
   2-Oxoglutarate + O2 + Taurine => Aminoacetaldehyde + CO2 + H+ + Sulfite + Succinate  (cytosol)
   Genes: BE29_RS22860

11. FMN-dependent monooxygenase taurine
   Reduced FMN + O2 + Taurine => Aminoacetaldehyde + FMN + H2O + H+ + Sulfite  (cytosol)
   Genes: BE29_RS20000 or WP_000055996.1

12. AMP,sulfite:thioredoxin-disulfide oxidoreductase(adenosine-5-phosphosulfate-forming), EC 1.8.4.10
   H2O + Phosphoadenosine phosphosulfate + Reduced thioredoxin => AMP + 2 H+ + phosphate + Sulfite + Oxidized thioredoxin  (cytosol)
   Genes: unknown gene and BE29_RS09950

13. Thioredoxin reductase (EC 1.8.1.9)
   H+ + NADPH + Oxidized thioredoxin <=> NADP+ + Reduced thioredoxin  (cytosol)
   Genes: BE29_RS20235 or WP_000537418.1

Subsystem: Sulfur metabolism